# De Novo Triacylglycerol Biosynthesis TG(18:4(6Z,9Z,12Z,15Z)/20:4(5Z,8Z,11Z,14Z)/18:4(6Z,9Z,12Z,15Z)) (SMP0158016)

Organism: Bos taurus
Category: Metabolite Pathway / Metabolic
Propagated by homology from SMP0025853

## Description
A triglyceride (TG, triacylglycerol, TAG, or triacylglyceride) is an ester derived from glycerol and three fatty acids. Triglycerides are the main constituents of body fat in humans and other animals, as well as vegetable fat. They are also present in the blood to enable the bidirectional transference of adipose fat and blood glucose from the liver, and are a major component of human skin oils. (Wikipedia) De novo biosynthesis of triglycerides is also known as the phosphatidic acid pathway, and it is mainly associated with the liver and adipose tissue. All membrane-localized enzymes are coloured dark green in the image. First, dihydroxyacetone phosphate (or glycerone phosphate) from glycolysis is used by the cytosolic enzyme glycerol-3-phosphate dehydrogenase [NAD(+)] to synthesize sn-glycerol 3-phosphate. Second, the mitochondrial outer membrane enzyme glycerol-3-phosphate acyltransferase esterifies an acyl-group to the sn-1 position of sn-glycerol 3-phosphate to form 1-acyl-sn-glycerol 3-phosphate (lysophosphatidic acid or LPA). The next three steps are localized to the endoplasmic reticulum membrane. The enzyme 1-acyl-sn-glycerol-3-phosphate acyltransferase converts LPA into phosphatidic acid (1,2-diacyl-sn-glycerol 3-phosphate) by esterifying an acyl-group to the sn-2 position of the glycerol backbone. Next, magnesium-dependent phosphatidate phosphatase catalyzes the conversion of phosphatidic acid into diacylglycerol. Last, the enzyme diacylglycerol O-acyltransferase synthesizes triacylglycerol from diacylglycerol and a fatty acyl-CoA.

## Proteins
Glycerol-3-phosphate dehydrogenase [NAD(+)], cytoplasmic (GPD1, Q5EA88)

## Metabolites
Arachidonyl-CoA; Coenzyme A; DG(18:4(6Z,9Z,12Z,15Z)/20:4(5Z,8Z,11Z,14Z)/0:0); Dihydroxyacetone phosphate; Glycerol 3-phosphate; Hydrogen Ion; LysoPA(18:4(6Z,9Z,12Z,15Z)/0:0); NAD; NADH; PA(18:4(6Z,9Z,12Z,15Z)/20:4(5Z,8Z,11Z,14Z)); Phosphate; Stearidonoyl-CoA; TG(18:4(6Z,9Z,12Z,15Z)/20:4(5Z,8Z,11Z,14Z)/18:4(6Z,9Z,12Z,15Z)); Water

## Reactions among these elements
1. Dihydroxyacetone phosphate + NADH => Glycerol 3-phosphate + NAD; enzyme: Glycerol-3-phosphate dehydrogenase [NAD(+)], cytoplasmic (GPD1)
2. Stearidonoyl-CoA + Glycerol 3-phosphate => Coenzyme A + LysoPA(18:4(6Z,9Z,12Z,15Z)/0:0); enzyme: Glycerol-3-phosphate acyltransferase (GNPAT)
3. LysoPA(18:4(6Z,9Z,12Z,15Z)/0:0) + Arachidonyl-CoA => Coenzyme A + PA(18:4(6Z,9Z,12Z,15Z)/20:4(5Z,8Z,11Z,14Z)); enzyme: 1-Acyl-sn-glycerol-3-phosphate acyltransferase (AGPAT1)
4. PA(18:4(6Z,9Z,12Z,15Z)/20:4(5Z,8Z,11Z,14Z)) + Water => DG(18:4(6Z,9Z,12Z,15Z)/20:4(5Z,8Z,11Z,14Z)/0:0) + Phosphate; enzyme: Phosphatidate phosphatase
5. DG(18:4(6Z,9Z,12Z,15Z)/20:4(5Z,8Z,11Z,14Z)/0:0) + Stearidonoyl-CoA => TG(18:4(6Z,9Z,12Z,15Z)/20:4(5Z,8Z,11Z,14Z)/18:4(6Z,9Z,12Z,15Z)) + Coenzyme A; enzyme: Diacylglycerol O-acyltransferase

## References
PMID 16305752, PMID 16276094, PMID 11860120, PMID 19393038, PMID 11827942, PMID 12077321